# Cardiolipin Biosynthesis CL(18:0/20:5(5Z,8Z,11Z,14Z,17Z)/22:6(4Z,7Z,10Z,13Z,16Z,19Z)/22:6(4Z,7Z,10Z,13Z,16Z,19Z)) (SMP0213314)

Organism: Homo sapiens
Category: Metabolite Pathway / Metabolic

## Description
Cardiolipin (CL) is an important component of the inner mitochondrial membrane where it constitutes about 20% of the total lipid composition. It is essential for the optimal function of numerous enzymes that are involved in mitochondrial energy metabolism (Wikipedia). Cardiolipin biosynthesis occurs mainly in the mitochondria, but there also exists an alternative synthesis route for CDP-diacylglycerol that takes place in the endoplasmic reticulum. This second route may supplement this pathway. All membrane-localized enzymes are coloured dark green in the image. First, dihydroxyacetone phosphate (or glycerone phosphate) from glycolysis is used by the cytosolic enzyme glycerol-3-phosphate dehydrogenase [NAD(+)] to synthesize sn-glycerol 3-phosphate. Second, the mitochondrial outer membrane enzyme glycerol-3-phosphate acyltransferase esterifies an acyl-group to the sn-1 position of sn-glycerol 3-phosphate to form 1-acyl-sn-glycerol 3-phosphate (lysophosphatidic acid or LPA). Third, the enzyme 1-acyl-sn-glycerol-3-phosphate acyltransferase converts LPA into phosphatidic acid (PA or 1,2-diacyl-sn-glycerol 3-phosphate) by esterifying an acyl-group to the sn-2 position of the glycerol backbone. PA is then transferred to the inner mitochondrial membrane to continue cardiolipin synthesis. Fourth, magnesium-dependent phosphatidate cytidylyltransferase catalyzes the conversion of PA into CDP-diacylglycerol. Fifth, CDP-diacylglycerol--glycerol-3-phosphate 3-phosphatidyltransferase synthesizes phosphatidylglycerophosphate (PGP). Sixth, phosphatidylglycerophosphatase and protein-tyrosine phosphatase dephosphorylates PGP to form phosphatidylglycerol (PG). Last, cardiolipin synthase catalyzes the synthesis of cardiolipin by transferring a phosphatidyl group from a second CDP-diacylglycerol to PG. It requires a divalent metal cation cofactor.

## Reactions among these elements
1. Dihydroxyacetone phosphate + NADH => Glycerol 3-phosphate + NAD; catalyst: Glycerol-3-phosphate dehydrogenase [NAD(+)], cytoplasmic (GPD1)
2. CDP-DG(18:0/20:5(5Z,8Z,11Z,14Z,17Z)) + Glycerol 3-phosphate => PGP(18:0/20:5(5Z,8Z,11Z,14Z,17Z)) + Cytidine monophosphate; catalyst: CDP-diacylglycerol--glycerol-3-phosphate 3-phosphatidyltransferase, mitochondrial
3. LysoPA(18:0/0:0) + Eicosapentaenoyl-CoA => Coenzyme A + PA(18:0/20:5(5Z,8Z,11Z,14Z,17Z)); catalyst: 1-Acyl-sn-glycerol-3-phosphate acyltransferase epsilon

## Proteins
Glycerol-3-phosphate dehydrogenase [NAD(+)], cytoplasmic (GPD1, P21695); 1-Acyl-sn-glycerol-3-phosphate acyltransferase epsilon (AGPAT5, Q9NUQ2); Phosphatidate cytidylyltransferase 2 (CDS2, O95674); CDP-diacylglycerol--glycerol-3-phosphate 3-phosphatidyltransferase, mitochondrial (PGS1, Q32NB8); Phosphatidylglycerophosphatase and protein-tyrosine phosphatase 1 (PTPMT1, Q8WUK0); Cardiolipin synthase (CRLS1, Q9UJA2); Glycerol-3-phosphate acyltransferase

## Genes in the diagram
GPAM

## Metabolites
CDP-DG(18:0/20:5(5Z,8Z,11Z,14Z,17Z)); CDP-DG(22:6(4Z,7Z,10Z,13Z,16Z,19Z)/22:6(4Z,7Z,10Z,13Z,16Z,19Z)); Coenzyme A; Cytidine monophosphate; Cytidine triphosphate; Dihydroxyacetone phosphate; Eicosapentaenoyl-CoA; Glycerol 3-phosphate; Heptadecanoyl-CoA; Hydrogen Ion; LysoPA(18:0/0:0); NAD; NADH; PA(18:0/20:5(5Z,8Z,11Z,14Z,17Z)); PG(16:0/16:0); PGP(18:0/20:5(5Z,8Z,11Z,14Z,17Z)); Phosphate; Pyrophosphate; Water

## References
PMID 16678169, PMID 21173190, PMID 22409430, PMID 16460752, PMID 24549054, PMID 7772607, PMID 14702039, PMID 17974005